De Novo Triacylglycerol Biosynthesis TG(22:4(7Z,10Z,13Z,16Z)/20:0/22:6(4Z,7Z,10Z,13Z,16Z,19Z)) (PW175459)

Organism: Rattus norvegicus
Category: Metabolic
Propagated by homology from PW026133

Summary
A triglyceride (TG, triacylglycerol, TAG, or triacylglyceride) is an ester derived from glycerol and three fatty acids. Triglycerides are the main constituents of body fat in humans and other animals, as well as vegetable fat. They are also present in the blood to enable the bidirectional transference of adipose fat and blood glucose from the liver, and are a major component of human skin oils. (Wikipedia) De novo biosynthesis of triglycerides is also known as the phosphatidic acid pathway, and it is mainly associated with the liver and adipose tissue. All membrane-localized enzymes are coloured dark green in the image. First, dihydroxyacetone phosphate (or glycerone phosphate) from glycolysis is used by the cytosolic enzyme glycerol-3-phosphate dehydrogenase [NAD(+)] to synthesize sn-glycerol 3-phosphate. Second, the mitochondrial outer membrane enzyme glycerol-3-phosphate acyltransferase esterifies an acyl-group to the sn-1 position of sn-glycerol 3-phosphate to form 1-acyl-sn-glycerol 3-phosphate (lysophosphatidic acid or LPA). The next three steps are localized to the endoplasmic reticulum membrane. The enzyme 1-acyl-sn-glycerol-3-phosphate acyltransferase converts LPA into phosphatidic acid (1,2-diacyl-sn-glycerol 3-phosphate) by esterifying an acyl-group to the sn-2 position of the glycerol backbone. Next, magnesium-dependent phosphatidate phosphatase catalyzes the conversion of phosphatidic acid into diacylglycerol. Last, the enzyme diacylglycerol O-acyltransferase synthesizes triacylglycerol from diacylglycerol and a fatty acyl-CoA.

Proteins
Glycerol-3-phosphate dehydrogenase [NAD(+)], cytoplasmic (Gpd1, Q5I0F4)

Metabolites
Adrenoyl-CoA; Coenzyme A; DG(22:4(7Z,10Z,13Z,16Z)/20:0/0:0); Dihydroxyacetone phosphate; Docosahexaenoyl-CoA; Eicosanoyl-CoA; Glycerol 3-phosphate; Hydrogen Ion; LysoPA(22:4(7Z,10Z,13Z,16Z)/0:0); NAD; NADH; PA(22:4(7Z,10Z,13Z,16Z)/20:0); Phosphate; TG(22:4(7Z,10Z,13Z,16Z)/20:0/22:6(4Z,7Z,10Z,13Z,16Z,19Z)); Water

Reactions among these elements
1. Dihydroxyacetone phosphate + NADH => Glycerol 3-phosphate + NAD; enzyme: Glycerol-3-phosphate dehydrogenase [NAD(+)], cytoplasmic
2. Adrenoyl-CoA + Glycerol 3-phosphate => Coenzyme A + LysoPA(22:4(7Z,10Z,13Z,16Z)/0:0); enzyme: Glycerol-3-phosphate acyltransferase (Gpat2)
3. LysoPA(22:4(7Z,10Z,13Z,16Z)/0:0) + Eicosanoyl-CoA => Coenzyme A + PA(22:4(7Z,10Z,13Z,16Z)/20:0); enzyme: 1-Acyl-sn-glycerol-3-phosphate acyltransferase
4. PA(22:4(7Z,10Z,13Z,16Z)/20:0) + Water => DG(22:4(7Z,10Z,13Z,16Z)/20:0/0:0) + Phosphate; enzyme: Phosphatidate phosphatase
5. DG(22:4(7Z,10Z,13Z,16Z)/20:0/0:0) + Docosahexaenoyl-CoA => TG(22:4(7Z,10Z,13Z,16Z)/20:0/22:6(4Z,7Z,10Z,13Z,16Z,19Z)) + Coenzyme A; enzyme: Diacylglycerol O-acyltransferase